One subsystem of humanGEM (SysBioChalmers/EnzymeConstrained_humanModels), a genome-scale metabolic model of Homo sapiens: 17 reactions and 15 genes.

- (13Z)-eicosenoyl-CoA + FAD → FADH2 + trans,cis-2,13-eicosadienoyl-CoA in the mitochondria. Medium-Chain Acyl Coenzyme A Dehydrogenase (EC 1.3.8.7, 1.3.8.8, 1.3.8.9, 1.3.99.-), encoded by ACADVL or ACADL or ACADM or ACAD9.
- H2O + trans,cis-2,13-eicosadienoyl-CoA → 3(S)-hydroxy-13-cis-eicosenoyl-CoA in the mitochondria. Enoyl Coenzyme A Hydratase (EC 4.2.1.17), encoded by HADHA and EHHADH and ECHS1.
- 3(S)-hydroxy-13-cis-eicosenoyl-CoA + NAD+ → 3-oxo-13-cis-eicosenoyl-CoA + H+ + NADH in the mitochondria. 3-Hydroxyacyl Coenzyme A Dehydrogenase (EC 1.1.1.35, 1.1.1.211), encoded by HSD17B10 and HADHA and HADH.
- 3-oxo-13-cis-eicosenoyl-CoA + CoA → acetyl-CoA + cis-vaccenoyl-CoA in the mitochondria. Acetyl Coenzyme A C-Acyltransferase (EC 2.3.1.16, 1.1.1.211), encoded by HADHA and HADHB and ACAA2.
- cis-vaccenoyl-CoA + FAD → FADH2 + trans,cis-octadeca-2,11-dienoyl-CoA in the mitochondria. Medium-Chain Acyl Coenzyme A Dehydrogenase (EC 1.3.8.7, 1.3.8.8, 1.3.8.9, 1.3.99.-), encoded by ACADVL or ACADL or ACADM or ACAD9.
- H2O + trans,cis-octadeca-2,11-dienoyl-CoA → (S)-3-hydroxy-11-cis-octadecenoyl-CoA in the mitochondria. Enoyl Coenzyme A Hydratase (EC 4.2.1.17), encoded by HADHA and EHHADH and ECHS1.
- (S)-3-hydroxy-11-cis-octadecenoyl-CoA + NAD+ → 3-oxo-11-cis-octadecenoyl-CoA + H+ + NADH in the mitochondria. 3-Hydroxyacyl Coenzyme A Dehydrogenase (EC 1.1.1.35, 1.1.1.211), encoded by HSD17B10 and HADHA and HADH.
- 3-oxo-11-cis-octadecenoyl-CoA + CoA → acetyl-CoA + palmitoleoyl-CoA in the mitochondria. Acetyl Coenzyme A C-Acyltransferase (EC 2.3.1.16, 1.1.1.211), encoded by HADHA and HADHB and ACAA2.
- FAD + palmitoleoyl-CoA → FADH2 + trans,cis-hexadeca-2,9-dienoyl-CoA in the mitochondria. HMR_3250 (EC 1.3.8.7, 1.3.8.8, 1.3.8.9, 1.3.99.-), encoded by ACADVL or ACADL or ACADM or ACAD9. PMID 1047780, 8973539, 11135616.
- H2O + trans,cis-hexadeca-2,9-dienoyl-CoA → (S)-3-hydroxypalmitoleoyl-CoA in the mitochondria. HMR_3252 (EC 4.2.1.17), encoded by HADHA and EHHADH and ECHS1. PMID 9920399, 10407780, 9568246, 7923814.
- (S)-3-hydroxypalmitoleoyl-CoA + NAD+ → 3-oxopalmitoleoyl-CoA + H+ + NADH in the mitochondria. HMR_3254 (EC 1.1.1.35, 1.1.1.211), encoded by HSD17B10 and HADHA and HADH. PMID 7923814, 8319713, 11427448, 9920399.
- 3-oxopalmitoleoyl-CoA + CoA → (7Z)-tetradecenoyl-CoA + acetyl-CoA in the mitochondria. HMR_3256 (EC 2.3.1.16, 1.1.1.211), encoded by HADHA and HADHB and ACAA2. PMID 7923814, 9920399, 9568246.
- (7Z)-tetradecenoyl-CoA + FAD → FADH2 + trans,cis-myristo-2,7-dienoyl-CoA in the mitochondria. HMR_3258 (EC 1.3.8.7, 1.3.8.8, 1.3.8.9, 1.3.99.-), encoded by ACADVL or ACADL or ACADM or ACAD9. PMID 1047780, 8973539, 11135616.
- H2O + trans,cis-myristo-2,7-dienoyl-CoA → cis-(3S)-hydroxytetradec-7-enoyl-CoA in the mitochondria. HMR_3260 (EC 4.2.1.17), encoded by HADHA and EHHADH and ECHS1. PMID 9568246, 7923814, 9920399, 10407780.
- cis-(3S)-hydroxytetradec-7-enoyl-CoA + NAD+ → 3-oxomyrist-7-enoyl-CoA + H+ + NADH in the mitochondria. HMR_3262 (EC 1.1.1.35, 1.1.1.211), encoded by HSD17B10 and HADHA and HADH. PMID 8319713, 11427448, 9920399, 7923814.
- 3-oxomyrist-7-enoyl-CoA + CoA → (5Z)-dodecenoyl-CoA + acetyl-CoA in the mitochondria. HMR_3264 (EC 2.3.1.16, 1.1.1.211), encoded by HADHA and HADHB and ACAA2. PMID 9920399, 9568246, 7923814.
- (2E)-dodecenoyl-CoA ⇌ (5Z)-dodecenoyl-CoA in the mitochondria. HMR_3272 (EC 5.3.3.8, 5.3.3.-), encoded by ECH1 or ECI1 or ECI2 or ENSG00000282853. PMID 8486162.

Genes: ACADVL, ACADL, ACADM, ACAD9, HADHA, EHHADH, ECHS1, HSD17B10, HADH, HADHB, ACAA2, ECH1, ECI1, ECI2, ENSG00000282853

Subsystem: Beta oxidation of unsaturated fatty acids (n-7) (mitochondrial)